One subsystem of MIT1002_PriorityList_SEED_model (C-CoMP-STC/GEM-mit1002), a genome-scale metabolic model of Alteromonas macleodii: 22 reactions and 15 genes.
The model file names no subsystems; reactions are grouped by the subsystem or pathway that their identifiers have in BiGG, VMH, KEGG or MetaCyc, so a group may be only a fragment of its pathway.

1. 3-Hydroxyisopentyl-CoA hydro-lyase, EC 4.2.1.17
   3-Hydroxyisovaleryl-CoA ⇌ H2O + H+ + Dimethylacryloyl-CoA  (cytosol_0)
   Genes: MIT1002_00575 or MIT1002_01287 or MIT1002_01759

2. 3-Methylbutanoyl-CoA:(acceptor) 2,3-oxidoreductase, EC 1.3.8.4, 1.3.99.10, 1.3.99.3
   FADH2 + Dimethylacryloyl-CoA → FAD + H+ + Isovaleryl-CoA  (cytosol_0)
   Genes: MIT1002_01669

3. 3 methylbutanoyl CoA enzyme N6 dihydrolipoyllysine S 3 methylbutanoyltransferase, EC 2.3.1.168
   Dihydrolipoamide + Isovaleryl-CoA ⇌ CoA + S-(3-Methylbutanoyl)-dihydrolipoamide-E  (cytosol_0)
   Genes: MIT1002_02014

4. rxn07433, EC 1.2.4.4
   Lipoamide + 3-Methyl-1-hydroxybutyl-TPP ⇌ TPP + S-(3-Methylbutanoyl)-dihydrolipoamide-E  (cytosol_0)
   Genes: MIT1002_02013 or MIT1002_02012

5. rxn07431, EC 1.2.4.4
   Lipoamide + 2-Methyl-1-hydroxypropyl-TPP ⇌ TPP + S-(2-Methylpropionyl)-dihydrolipoamide  (cytosol_0)
   Genes: MIT1002_02013 or MIT1002_02012

6. rxn07434, EC 1.2.4.4
   TPP + H+ + 3MOP → CO2 + 2-Methyl-1-hydroxybutyl-TPP  (cytosol_0)
   Genes: MIT1002_02012 or MIT1002_02013

7. rxn07435, EC 1.2.4.4
   Lipoamide + 2-Methyl-1-hydroxybutyl-TPP ⇌ TPP + S-(2-Methylbutanoyl)-dihydrolipoamide-E  (cytosol_0)
   Genes: MIT1002_02013 or MIT1002_02012

8. rxn07430, EC 1.2.4.4
   TPP + H+ + 3-Methyl-2-oxobutanoate → CO2 + 2-Methyl-1-hydroxypropyl-TPP  (cytosol_0)
   Genes: MIT1002_02012 or MIT1002_02013

9. rxn07432, EC 1.2.4.4
   TPP + H+ + 4MOP → CO2 + 3-Methyl-1-hydroxybutyl-TPP  (cytosol_0)
   Genes: MIT1002_02013 or MIT1002_02012

10. S 2 methylbutanoyl CoA enzyme N6 dihydrolipoyllysine S 2 methylbutanoyltransferase, EC 2.3.1.168
   Dihydrolipoamide + 2-Methylbutyryl-CoA ⇌ CoA + S-(2-Methylbutanoyl)-dihydrolipoamide-E  (cytosol_0)
   Genes: MIT1002_02014

11. 2 methylpropanoyl CoA enzyme N6 dihydrolipoyllysine S 2 methylpropanoyltransferase, EC 2.3.1.168
   Dihydrolipoamide + Isobutyryl-CoA ⇌ CoA + S-(2-Methylpropionyl)-dihydrolipoamide  (cytosol_0)
   Genes: MIT1002_02014

12. 3-Methylcrotonoyl-CoA:carbon-dioxide ligase (ADP-forming), EC 6.4.1.4
   ATP + H2CO3 + Dimethylacryloyl-CoA → ADP + Phosphate + H+ + 3-Methylglutaconyl-CoA  (cytosol_0)
   Genes: MIT1002_01666 or MIT1002_01668

13. S 3 Hydroxy 3 methylglutaryl CoA hydro lyase trans 3 methylglutaconyl CoA forming, EC 4.2.1.18
   HMG-CoA ⇌ H2O + 3-Methylglutaconyl-CoA  (cytosol_0)
   Genes: MIT1002_01667

14. (2S,3S)-3-hydroxy-2-methylbutanoyl-CoA:NAD+ oxidoreductase, EC 1.1.1.178, 1.1.1.35
   NAD + 2-methyl-3-hydroxy-butyryl-CoA ⇌ NADH + H+ + 2-Methylacetoacetyl-CoA  (cytosol_0)
   Genes: MIT1002_01287 or MIT1002_00575 or MIT1002_01862

15. acetyl CoA propanoyl CoA 2 C acetyltransferase, EC 2.3.1.16, 2.3.1.9
   Acetyl-CoA + Propionyl-CoA ⇌ CoA + 2-Methylacetoacetyl-CoA  (cytosol_0)
   Genes: MIT1002_03260 or MIT1002_00574

16. L-Isoleucine:2-oxoglutarate aminotransferase, EC 2.6.1.42
   2-Oxoglutarate + L-Isoleucine ⇌ L-Glutamate + 3MOP  (cytosol_0)
   Genes: MIT1002_00377

17. L-Valine:2-oxoglutarate aminotransferase, EC 2.6.1.42, 2.6.1.6
   2-Oxoglutarate + L-Valine ⇌ L-Glutamate + 3-Methyl-2-oxobutanoate  (cytosol_0)
   Genes: MIT1002_00377

18. L-Leucine:2-oxoglutarate aminotransferase, EC 2.6.1.42, 2.6.1.6, 2.6.1.67
   2-Oxoglutarate + L-Leucine ⇌ L-Glutamate + 4MOP  (cytosol_0)
   Genes: MIT1002_00377

19. L-leucine:NAD+ oxidoreductase(deaminating), EC 1.4.1.9
   H2O + NAD + L-Leucine ⇌ NADH + NH3 + H+ + 4MOP  (cytosol_0)
   Genes: MIT1002_01151

20. L-Valine:NAD+ oxidoreductase(deaminating), EC 1.4.1.-, 1.4.1.23, 1.4.1.9
   H2O + NAD + L-Valine ⇌ NADH + NH3 + H+ + 3-Methyl-2-oxobutanoate  (cytosol_0)
   Genes: MIT1002_01151

21. (S)-3-Hydroxyisobutyryl-CoA hydro-lyase, EC 4.2.1.17
   H2O + Methacrylyl-CoA ⇌ (S)-3-Hydroxyisobutyryl-CoA  (cytosol_0)
   Genes: MIT1002_00575 or MIT1002_01287 or MIT1002_01759

22. (2S,3S)-3-Hydroxy-2-methylbutanoyl-CoA hydro-liase, EC 4.2.1.17
   2-methyl-3-hydroxy-butyryl-CoA ⇌ H2O + Tiglyl-CoA  (cytosol_0)
   Genes: MIT1002_00575 or MIT1002_01287 or MIT1002_01759

Genes: MIT1002_02013, MIT1002_02012, MIT1002_00575, MIT1002_01287, MIT1002_01759, MIT1002_01862, MIT1002_02014, MIT1002_01667, MIT1002_00377, MIT1002_01151, MIT1002_01669, MIT1002_01666, MIT1002_01668, MIT1002_03260, MIT1002_00574

Subsystem: Valine, leucine and isoleucine degradation